De Novo Triacylglycerol Biosynthesis TG(a-21:0/17:0/i-24:0) (SMP0110489, PW111532)

Organism: Bos taurus
Category: Metabolic
Propagated by homology from PW038971

Reactions:
1. NADH + Dihydroxyacetone phosphate + Hydrogen Ion => NAD + Glycerol 3-phosphate; catalysed by Glycerol-3-phosphate dehydrogenase [NAD(+)], cytoplasmic (GPD1)
2. Anteisoheneicosanoyl-CoA + Glycerol 3-phosphate => Coenzyme A + LPA(a-21:0/0:0); catalysed by Dihydroxyacetone phosphate acyltransferase (GNPAT)
3. Transport: LPA(a-21:0/0:0) [Mitochondrial Outer Membrane] => LPA(a-21:0/0:0) [Endoplasmic Reticulum Membrane]
4. Heptadecanoyl-CoA + LPA(a-21:0/0:0) => Coenzyme A + PA(a-21:0/17:0); catalysed by 1-acyl-sn-glycerol-3-phosphate acyltransferase alpha (AGPAT1)
5. Water + PA(a-21:0/17:0) => DG(a-21:0/17:0/0:0) + Phosphate; catalysed by Lipin 1 (LPIN1)
6. Isotetracosanoyl-CoA + DG(a-21:0/17:0/0:0) => Coenzyme A + TG(a-21:0/17:0/i-24:0); catalysed by Diacylglycerol O-acyltransferase 1 (DGAT1)

Linked pathways:
Glycolysis via Dihydroxyacetone phosphate

Proteins:
Glycerol-3-phosphate dehydrogenase [NAD(+)], cytoplasmic (GPD1, Q5EA88); Dihydroxyacetone phosphate acyltransferase (GNPAT, A4IF87); Lipin 1 (LPIN1, E1BPE8); Diacylglycerol O-acyltransferase 1 (DGAT1, Q8MK44); 1-acyl-sn-glycerol-3-phosphate acyltransferase alpha (AGPAT1, Q95JH2)

Metabolites:
Anteisoheneicosanoyl-CoA; Coenzyme A; DG(a-21:0/17:0/0:0); Dihydroxyacetone phosphate; Glycerol 3-phosphate; Heptadecanoyl-CoA; Hydrogen Ion; Isotetracosanoyl-CoA; LPA(a-21:0/0:0); NAD; NADH; PA(a-21:0/17:0); Phosphate; TG(a-21:0/17:0/i-24:0); Water

Summary:
A triglyceride (TG, triacylglycerol, TAG, or triacylglyceride) is an ester derived from glycerol and three fatty acids. Triglycerides are the main constituents of body fat in humans and other animals, as well as vegetable fat. They are also present in the blood to enable the bidirectional transference of adipose fat and blood glucose from the liver, and are a major component of human skin oils (Wikipedia). De novo biosynthesis of triglycerides is also known as the phosphatidic acid pathway, and it is mainly associated with the liver and adipose tissue. All membrane-localized enzymes are coloured dark green in the image. First, dihydroxyacetone phosphate (or glycerone phosphate) from glycolysis is used by the cytosolic enzyme glycerol-3-phosphate dehydrogenase [NAD(+)] to synthesize sn-glycerol 3-phosphate. Second, the mitochondrial outer membrane enzyme glycerol-3-phosphate acyltransferase esterifies an acyl-group to the sn-1 position of sn-glycerol 3-phosphate to form 1-acyl-sn-glycerol 3-phosphate (lysophosphatidic acid or LPA). The next three steps are localized to the endoplasmic reticulum membrane. The enzyme 1-acyl-sn-glycerol-3-phosphate acyltransferase converts LPA into phosphatidic acid (1,2-diacyl-sn-glycerol 3-phosphate) by esterifying an acyl-group to the sn-2 position of the glycerol backbone. Next, magnesium-dependent phosphatidate phosphatase catalyzes the conversion of phosphatidic acid into diacylglycerol. Last, the enzyme diacylglycerol O-acyltransferase synthesizes triacylglycerol from diacylglycerol and a fatty acyl-CoA.

References:
PMID 8944226